Path2Models BMID000000141422: Galactose metabolism
Organism: Acidovorax ebreus (strain TPSY)
11 reactions and 7 genes.
The model assigns no subsystems; reactions are grouped by the KEGG pathway of their KEGG reaction, so a group may be only a fragment of its pathway. Arrows are two-way because the pipeline did not curate directions.

1. ATP:alpha-D-glucose 6-phosphotransferase, EC 2.7.1.1, 2.7.1.2
   H(+) + alpha-D-glucose 6-phosphate(2-) + ADP ⇌ ATP + alpha-D-glucose  (intracellular)
   Genes: Dtpsy_0516

2. alpha-D-Glucose 6-phosphate phosphohydrolase, EC 3.1.3.9
   H2O + alpha-D-glucose 6-phosphate(2-) ⇌ phosphate + alpha-D-glucose  (intracellular)
   Genes: Dtpsy_0516

3. UTP:alpha-D-glucose-1-phosphate uridylyltransferase, EC 2.7.7.9
   H(+) + diphosphate(3-) + UDP-D-glucose(2-) ⇌ H(+) + UTP (3-) + alpha-D-glucose 1-phosphate(2-)  (intracellular)
   Genes: Dtpsy_2383 or MetaCyc_GHOO_2425_MONOMER

4. alpha-D-Glucose 1-phosphate 1,6-phosphomutase, EC 5.4.2.10, 5.4.2.2, 5.4.2.5, 5.4.2.6, 5.4.2.8
   alpha-D-glucose 6-phosphate(2-) ⇌ alpha-D-glucose 1-phosphate(2-)  (intracellular)
   Genes: MetaCyc_GHOO_1861_MONOMER

5. UDP-glucose:alpha-D-galactose-1-phosphate uridylyltransferase, EC 2.7.7.12
   alpha-D-galactose 1-phosphate(2-) + UDP-D-glucose(2-) ⇌ alpha-D-glucose 1-phosphate(2-) + UDP-alpha-D-galactose  (intracellular)

6. UDP-glucose 4-epimerase, EC 5.1.3.2
   UDP-D-glucose(2-) ⇌ UDP-alpha-D-galactose  (intracellular)
   Genes: Dtpsy_0737 or MetaCyc_GHOO_739_MONOMER

7. UDP-D-galactopyranose furanomutase, EC 5.4.99.9
   UDP-alpha-D-galactose ⇌ UDP-alpha-D-galactofuranose  (intracellular)

8. UTP:D-Tagatose 6-phosphate 1-phosphotransferase, EC 2.7.1.11
   2 H(+) + D-tagatose 1,6-bisphosphate + UDP ⇌ UTP (3-) + D-tagatofuranose 6-phosphate(2-)  (intracellular)
   Genes: Dtpsy_2613

9. ATP:D-tagatose-6-phosphate 1-phosphotransferase, EC 2.7.1.11, 2.7.1.144, 2.7.1.145, 2.7.1.56
   H(+) + D-tagatose 1,6-bisphosphate + ADP ⇌ ATP + D-tagatofuranose 6-phosphate(2-)  (intracellular)
   Genes: Dtpsy_2613

10. CTP:D-Tagatose 6-phosphate 1-phosphotransferase, EC 2.7.1.11
   2 H(+) + D-tagatose 1,6-bisphosphate + CDP ⇌ CTP(3-) + D-tagatofuranose 6-phosphate(2-)  (intracellular)
   Genes: Dtpsy_2613

11. ITP:D-Tagatose 6-phosphate 1-phosphotransferase, EC 2.7.1.11
   2 H(+) + D-tagatose 1,6-bisphosphate + IDP ⇌ ITP(3-) + D-tagatofuranose 6-phosphate(2-)  (intracellular)
   Genes: Dtpsy_2613